One subsystem of AGORA 1.03 Clostridium sp. SY8519, a genome-scale metabolic model of Clostridium sp. SY8519: 8 reactions and 9 genes.

1. 5aizc decarboxylase
   5-amino-1-(5-phospho-D-ribosyl)imidazole-4-carboxylate + proton → 5-amino-1-(5-phospho-D-ribosyl)imidazole + carbon dioxide  (cytosol)
   Genes: 1042156.7.peg.528

2. Purine-Nucleoside Phosphorylase (Deoxyadenosine), EC 2.4.2.1
   2-deoxyadenosine + hydrogenphosphate ⇌ 2-Deoxy-D-ribose 1-phosphate + Adenine  (cytosol)
   Genes: 1042156.7.peg.2587 or 1042156.7.peg.1120

3. Purine-Nucleoside Phosphorylase (Deoxyguanosine), EC 2.4.2.1, 2.4.2.4
   Deoxyguanosine + hydrogenphosphate ⇌ 2-Deoxy-D-ribose 1-phosphate + Guanine  (cytosol)
   Genes: 1042156.7.peg.2587 or 1042156.7.peg.1120

4. Purine-Nucleoside Phosphorylase (Deoxyinosine), EC 2.4.2.1, 2.4.2.4
   Deoxyinosine + hydrogenphosphate ⇌ 2-Deoxy-D-ribose 1-phosphate + Hypoxanthine  (cytosol)
   Genes: 1042156.7.peg.2587 or 1042156.7.peg.1120

5. Purine-Nucleoside Phosphorylase (Inosine), EC 2.4.2.1, 2.4.2.15
   Inosine + hydrogenphosphate ⇌ Hypoxanthine + alpha-D-Ribose 1-phosphate  (cytosol)
   Genes: 1042156.7.peg.2587 or 1042156.7.peg.1120

6. Purine-Nucleoside Phosphorylase (Guanosine), EC 2.4.2.1, 2.4.2.15
   Guanosine + hydrogenphosphate ⇌ Guanine + alpha-D-Ribose 1-phosphate  (cytosol)
   Genes: 1042156.7.peg.2587 or 1042156.7.peg.1120

7. xanthine phosphoribosyltransferase, EC 2.4.2.22, 2.4.2.8
   5-Phospho-alpha-D-ribose 1-diphosphate + Xanthine → Diphosphate + Xanthosine 5-phosphate  (cytosol)
   Genes: 1042156.7.peg.1249 or 1042156.7.peg.2352

8. Xanthine:NAD+ Oxidoreductase
   Water + Nicotinamide adenine dinucleotide + Xanthine → proton + Nicotinamide adenine dinucleotide - reduced + Urate  (cytosol)
   Genes: 1042156.7.peg.423 and (1042156.7.peg.2021 or 1042156.7.peg.498 or 1042156.7.peg.409) and 1042156.7.peg.498

Subsystem: Purine catabolism